Phosphatidylethanolamine Biosynthesis PE(15:0/18:3(10,12,15)-OH(9)) (SMP0127128, PW128747)

Organism: Homo sapiens
Category: Metabolic

Description
Phosphatidylethanolamines (PE) are a class of phospholipids that incorporate a phosphoric acid headgroup into a diacylglycerol backbone. They are the second most abundant phospholipid in eukaryotic cell membranes, and contrary to phosphatidylcholine, it is concentrated with phosphatidylserine in the cell membrane's inner leaflet. In Homo sapiens, there exist two phosphatidylethanolamine biosynthesis pathways. In the visualization, all enzymes that are dark green in colour are membrane-localized. The first pathway synthesizes phosphatidylethanolamine from ethanolamine via the Kennedy pathway. First, the cytosol-localized enzyme choline/ethanolamine kinase catalyzes the conversion of choline into phosphocholine. Second, choline-phosphate cytidylyltransferase, localized to the endoplasmic reticulum membrane, catalyzes the conversion of phosphocholine to CDP-choline. Last, choline/ethanolaminephosphotransferase catalyzes phosphatidylcholine biosynthesis from CDP-choline. It requires either magnesium or manganese ions as cofactors. Phosphatidylethanolamine is also synthesized from phosphatidylserine at the mitochondrial inner membrane by phosphatidylserine decarboxylase. Phosphatidylserine, itself, is synthesized using a base-exchange reaction with phosphatidylcholine. This reaction is catalyzed by phosphatidylserine synthase which is located in the endoplasmic reticulum membrane.

Proteins
Choline/ethanolamine kinase (CHKB, Q9Y259); Ethanolamine-phosphate cytidylyltransferase (PCYT2, Q99447); PhosphatidylSerine SYnthase; Choline/EthanolaminePhosphoTransferase

Genes in the diagram
CHKA, PTDSS1, PISD, CEPT1

Metabolites
Adenosine diphosphate; Adenosine triphosphate; Carbon dioxide; CDP-ethanolamine; Choline; Cytidine monophosphate; Cytidine triphosphate; Ethanolamine; Hydrogen Ion; L-Serine; O-Phosphoethanolamine; Phosphatidylcholine; Pyrophosphate

Reactions among these elements
1. Ethanolamine + Adenosine triphosphate => O-Phosphoethanolamine + Adenosine diphosphate + Hydrogen Ion; enzyme: Choline/ethanolamine kinase (CHKA)
2. Cytidine triphosphate + O-Phosphoethanolamine => Pyrophosphate + CDP-ethanolamine; enzyme: Ethanolamine-phosphate cytidylyltransferase (PCYT2)

References
PMID 22791820, PMID 10893425, PMID 19915674, PMID 1618328, PMID 16554811, PMID 15489334, PMID 9083101, PMID 14702039